Path2Models BMID000000142262: Cyanoamino acid metabolism
Organism: Dehalococcoides mccartyi DCMB5
1 reaction and 1 gene.
The model assigns no subsystems; reactions are grouped by the KEGG pathway of their KEGG reaction, so a group may be only a fragment of its pathway. Arrows are two-way because the pipeline did not curate directions.

reaction | equation | compartment | EC | gene rule | PMID
MNXR2619_i: 5,10-Methylenetetrahydrofolate:glycine hydroxymethyltransferase | (6R)-5,10-methylenetetrahydrofolate + H2O + glycine <=> L-serine + (6S)-5,6,7,8-tetrahydrofolate | intracellular | 2.1.2.1 | dcmb_448 | -